Glyoxylate and dicarboxylate metabolism in an organism or community that the file does not name
Subsystem of SRR9206047.asm1 (Gibbons-Lab/2021_microbiome_course_data), a genome-scale metabolic model of an organism or community that the file does not name. It holds 4 reactions and 5 genes.
The model file names no subsystems; reactions are grouped by the subsystem or pathway that their identifiers have in BiGG, VMH, KEGG or MetaCyc, so a group may be only a fragment of its pathway.

reaction | equation | compartment | EC | gene rule | PMID
2-dehydro-3-deoxy-phosphogluconate aldolase | 4 Hydroxy 2 oxoglutarate ⇌ Glyoxylate + Pyruvate | cytosol | 4.1.3.16, 4.1.3.42 | k141_139_30 | -
Glyoxylate oxidase | Glyoxylate + H2O + NAD+ → 2 H+ + NADH + Oxalate | cytosol | - | k141_81_43 | -
Glycolate oxidase | Glycolate + O2 → Glyoxylate + Hydrogen peroxide | cytosol | 1.1.3.15 | - | -
(3R)-3-Hydroxybutanoyl-CoA hydro-lyase | (R)-3-Hydroxybutyryl-CoA ⇌ Crotonoyl-CoA + H2O | cytosol | 4.2.1.55 | k141_159_22 or k141_176_243 or k141_181_9 | -

Genes: k141_139_30, k141_81_43, k141_159_22, k141_176_243, k141_181_9